GCF_000024405.1 (allons42/eBiota): Nucleotide Metabolism
Organism: an organism or community that the file does not name
3 reactions and 2 genes.
The model file names no subsystems; reactions are grouped by the subsystem or pathway that their identifiers have in BiGG, VMH, KEGG or MetaCyc, so a group may be only a fragment of its pathway.

1. Adenylate kinase (Inorganic triphosphate), EC 2.7.4.3
   AMP + Inorganic triphosphate ⇌ ADP + Diphosphate  (cytosol)
   Genes: WP_012863381.1

2. CTP synthase  NH3, EC 6.3.4.2
   ATP + Ammonium + UTP → ADP + CTP + 2 H+ + Phosphate  (cytosol)
   Genes: WP_012861484.1

3. 5-Methylcytosine aminohydrolase, EC 3.5.4.1
   H+ + H2O + 5-Methylcytosine ⇌ Ammonium + Thymine  (cytosol)

Genes: WP_012863381.1, WP_012861484.1